Pollutants degradation in Nitrosomonas europaea
Subsystem of iGC535_Toluene (abzuniga22/gem3), a genome-scale metabolic model of Nitrosomonas europaea. It holds 8 reactions and 9 genes.

reaction | equation | compartment | EC | gene rule | PMID
BENZOXI2: Benzene oxidation | O2 [periplasm] + Ubiquinol-8 [cytosol] + Benzene [periplasm] => H2O [periplasm] + Ubiquinone-8 [cytosol] + Phenol [periplasm] | several | - | (ALW85_RS04935) and (ALW85_RS04940) and (ALW85_RS04945) and (ALW85_RS10745) and (ALW85_RS10750) and (ALW85_RS10755) | -
PHENOLtex: Phenol transport via diffusion (extra-organism to periplasm) | Phenol [periplasm] <=> Phenol [exit] | several | - | ALW85_RS13290 or ALW85_RS05345 | -
PHENOLOXI: Phenol oxidation | O2 [periplasm] + Ubiquinol-8 [cytosol] + Phenol [periplasm] => H2O [periplasm] + Ubiquinone-8 [cytosol] + Hydroquinone [periplasm] | several | - | (ALW85_RS04935) and (ALW85_RS04940) and (ALW85_RS04945) and (ALW85_RS10745) and (ALW85_RS10750) and (ALW85_RS10755) | -
XMO2: Toluene monooxygenase | O2 [periplasm] + Ubiquinol-8 [cytosol] + Toluene [periplasm] => H2O [periplasm] + Ubiquinone-8 [cytosol] + Benzyl alcohol [periplasm] | several | - | - | -
BZALDHMono: Benzyl alcohol dehydrogenase amo | O2 [periplasm] + Ubiquinol-8 [cytosol] + Benzyl alcohol [periplasm] => 2 H2O [periplasm] + Ubiquinone-8 [cytosol] + Benzaldehyde [periplasm] | several | - | (ALW85_RS04935) and (ALW85_RS04940) and (ALW85_RS04945) and (ALW85_RS10745) and (ALW85_RS10750) and (ALW85_RS10755) | -
chlbenOXI: Chlorobenzene oxidation | O2 [periplasm] + Ubiquinol-8 [cytosol] + Chlorobenzene [periplasm] => H2O [periplasm] + Ubiquinone-8 [cytosol] + 4-Chlorophenol [periplasm] | several | - | (ALW85_RS10745) and (ALW85_RS10750) and (ALW85_RS10755) and (ALW85_RS04940) and (ALW85_RS04945) and (ALW85_RS07390) and (ALW85_RS04935) | -
NPHTLoxi: Naphthalene oxidation | O2 [periplasm] + Ubiquinol-8 [cytosol] + Naphthalene [periplasm] => H2O [periplasm] + Ubiquinone-8 [cytosol] + 2-Naphthol [periplasm] | several | - | (ALW85_RS10745) and (ALW85_RS10750) and (ALW85_RS10755) and (ALW85_RS04940) and (ALW85_RS04945) and (ALW85_RS07390) and (ALW85_RS04935) | -
NPHTLoxi2: Naphthalene oxidation | O2 [periplasm] + Ubiquinol-8 [cytosol] + Naphthalene [periplasm] => H2O [periplasm] + Ubiquinone-8 [cytosol] + 1-Naphthol [periplasm] | several | - | (ALW85_RS10745) and (ALW85_RS10750) and (ALW85_RS10755) and (ALW85_RS04940) and (ALW85_RS04945) and (ALW85_RS07390) and (ALW85_RS04935) | -

Genes: ALW85_RS04935, ALW85_RS04940, ALW85_RS04945, ALW85_RS10745, ALW85_RS10750, ALW85_RS10755, ALW85_RS13290, ALW85_RS05345, ALW85_RS07390